A KEGG organism pathway
Organism: Marinobacterium aestuarii (Prokaryotes > Bacteria > other Gammaproteobacteria > Marinobacterium)
Genes are placed on KEGG's reference pathway by orthology. The organism may not use every step.

Reaction sequence 1
(1) ADP => dADP. dADP + Thioredoxin disulfide + H2O <=> Thioredoxin + ADP (R02017, EC 1.17.4.1). Catalysed by ribonucleoside-diphosphate reductase alpha chain: A8C75_06330; ribonucleoside-diphosphate reductase beta chain: A8C75_06335.
(2) dADP <=> dATP. ATP + dADP <=> ADP + dATP (R01137, EC 2.7.4.6). Catalysed by nucleoside-diphosphate kinase: A8C75_17450.
(3) New starting compound: GDP => dGDP. dGDP + Thioredoxin disulfide + H2O <=> GDP + Thioredoxin (R02019, EC 1.17.4.1). Catalysed by ribonucleoside-diphosphate reductase alpha chain: A8C75_06330; ribonucleoside-diphosphate reductase beta chain: A8C75_06335.
(4) dGDP <=> dGTP. ATP + dGDP <=> ADP + dGTP (R01857, EC 2.7.4.6). Catalysed by nucleoside-diphosphate kinase: A8C75_17450.
(5) New starting compound: CDP => dCDP. dCDP + Thioredoxin disulfide + H2O <=> Thioredoxin + CDP (R02024, EC 1.17.4.1). Catalysed by ribonucleoside-diphosphate reductase alpha chain: A8C75_06330; ribonucleoside-diphosphate reductase beta chain: A8C75_06335.
(6) dCDP <=> dCTP. ATP + dCDP <=> ADP + dCTP (R02326, EC 2.7.4.6). Catalysed by nucleoside-diphosphate kinase: A8C75_17450.
(7) New starting compound: UDP <=> dUDP. dUDP + Thioredoxin disulfide + H2O <=> Thioredoxin + UDP (R02018, EC 1.17.4.1). Catalysed by ribonucleoside-diphosphate reductase alpha chain: A8C75_06330; ribonucleoside-diphosphate reductase beta chain: A8C75_06335.
(8) dUDP <=> dUTP. ATP + dUDP <=> ADP + dUTP (R02331, EC 2.7.4.6). Catalysed by nucleoside-diphosphate kinase: A8C75_17450.

Reaction sequence 2
(1) UDP <=> dUDP. Reaction R02018 (A8C75_06330, A8C75_06335), as in step 7 of reaction sequence 1.
(2) dUDP <=> dUTP. Reaction R02331 (A8C75_17450), as in step 8 of reaction sequence 1.
(3) dUTP => dUMP. dUTP + H2O <=> dUMP + Diphosphate (R02100, EC 3.6.1.23). Catalysed by dUTP diphosphatase: A8C75_20270.
(4) dUMP => dTMP. dUMP + 5,10-Methylenetetrahydrofolate <=> Dihydrofolate + dTMP (R02101, EC 2.1.1.45). Catalysed by thymidylate synthase: A8C75_21560.
(5) dTMP => dTDP. ATP + dTMP <=> ADP + dTDP (R02094, EC 2.7.4.9). Catalysed by dTMP kinase: A8C75_09365.
(6) dTDP <=> dTTP. ATP + dTDP <=> ADP + dTTP (R02093, EC 2.7.4.6). Catalysed by nucleoside-diphosphate kinase: A8C75_17450.

Reaction sequence 3
(1) IMP => Xanthosine 5'-phosphate. IMP + NAD+ + H2O <=> Xanthosine 5'-phosphate + NADH + H+ (R01130, EC 1.1.1.205). Catalysed by IMP dehydrogenase: A8C75_04920.
(2) Xanthosine 5'-phosphate => GMP. ATP + Xanthosine 5'-phosphate + Ammonia <=> AMP + Diphosphate + GMP (R01230, EC 6.3.5.2). Catalysed by GMP synthase (glutamine-hydrolysing): A8C75_04925, A8C75_20965. Alternatively: ATP + Xanthosine 5'-phosphate + L-Glutamine + H2O <=> AMP + Diphosphate + GMP + L-Glutamate (R01231, EC 6.3.5.2). Catalysed by GMP synthase (glutamine-hydrolysing): A8C75_04925, A8C75_20965.
(3) GMP <=> GDP. ATP + GMP <=> ADP + GDP (R00332, EC 2.7.4.8). Catalysed by guanylate kinase: A8C75_21880.
(4) GDP <=> GTP. ATP + GDP <=> ADP + GTP (R00330, EC 2.7.4.6). Catalysed by nucleoside-diphosphate kinase: A8C75_17450.

Reaction sequence 4
(1) UMP <=> UDP. ATP + UMP <=> ADP + UDP (R00158, EC 2.7.4.22). Catalysed by uridylate kinase: A8C75_02900.
(2) UDP <=> UTP. ATP + UDP <=> ADP + UTP (R00156, EC 2.7.4.6). Catalysed by nucleoside-diphosphate kinase: A8C75_17450.
(3) UTP => CTP. ATP + UTP + Ammonia <=> ADP + Orthophosphate + CTP (R00571, EC 6.3.4.2). Catalysed by CTP synthase: A8C75_02975. Alternatively: ATP + UTP + L-Glutamine + H2O <=> ADP + Orthophosphate + CTP + L-Glutamate (R00573, EC 6.3.4.2). Catalysed by CTP synthase: A8C75_02975.
(4) CTP <=> CDP. ATP + CDP <=> ADP + CTP (R00570, EC 2.7.4.6). Catalysed by nucleoside-diphosphate kinase: A8C75_17450.

Reaction sequence 5 (genes listed for only part of it)
(1) AMP => IMP. Reaction R00181. No gene is listed for this step.
(2) IMP => Inosine. IMP + H2O <=> Inosine + Orthophosphate (R01126, EC 3.1.3.5, 3.1.3.-). Catalysed by 5'/3'-nucleotidase: A8C75_02995; GMP/IMP 5'-nucleotidase: A8C75_21740.
(3) From the substrate of step 1: AMP => Adenosine. AMP + H2O <=> Adenosine + Orthophosphate (R00183, EC 3.1.3.5). Catalysed by 5'/3'-nucleotidase: A8C75_02995.
(4) Adenosine => Inosine. Adenosine + H2O <=> Inosine + Ammonia (R01560, EC 3.5.4.4). Catalysed by purine-nucleoside/S-methyl-5'-thioadenosine phosphorylase / adenosine deaminase: A8C75_20980.
(5) Inosine <=> Hypoxanthine. Inosine + Orthophosphate <=> Hypoxanthine + alpha-D-Ribose 1-phosphate (R01863, EC 2.4.2.1). Catalysed by purine-nucleoside/S-methyl-5'-thioadenosine phosphorylase / adenosine deaminase: A8C75_20980; purine/pyrimidine-nucleoside phosphorylase: A8C75_01855.
(6) Hypoxanthine => Xanthine. Hypoxanthine + NAD+ + H2O <=> Xanthine + NADH + H+ (R01768, EC 1.17.1.4). Catalysed by xanthine dehydrogenase small subunit: A8C75_21135; xanthine dehydrogenase large subunit: A8C75_21140.
(7) Xanthine => Urate. Xanthine + NAD+ + H2O <=> Urate + NADH + H+ (R02103, EC 1.17.1.4). Catalysed by xanthine dehydrogenase small subunit: A8C75_21135; xanthine dehydrogenase large subunit: A8C75_21140.

Reaction sequence 6
(1) IMP => N6-(1,2-Dicarboxyethyl)-AMP. GTP + IMP + L-Aspartate <=> GDP + Orthophosphate + N6-(1,2-Dicarboxyethyl)-AMP (R01135, EC 6.3.4.4). Catalysed by adenylosuccinate synthase: A8C75_17455.
(2) N6-(1,2-Dicarboxyethyl)-AMP => AMP. N6-(1,2-Dicarboxyethyl)-AMP <=> Fumarate + AMP (R01083, EC 4.3.2.2). Catalysed by adenylosuccinate lyase: A8C75_12200.
(3) AMP <=> ADP. ATP + AMP <=> 2 ADP (R00127, EC 2.7.4.3). Catalysed by adenylate kinase: A8C75_17285.
(4) ADP <=> ATP. ATP + NDP <=> ADP + Nucleoside triphosphate (R00331, EC 2.7.4.6). Catalysed by nucleoside-diphosphate kinase: A8C75_17450.

Reaction sequence 7
(1) GMP => Guanosine. GMP + H2O <=> Guanosine + Orthophosphate (R01227, EC 3.1.3.5, 3.1.3.-). Catalysed by 5'/3'-nucleotidase: A8C75_02995; GMP/IMP 5'-nucleotidase: A8C75_21740.
(2) Guanosine <=> Guanine. Guanosine + Orthophosphate <=> Guanine + alpha-D-Ribose 1-phosphate (R02147, EC 2.4.2.1). Catalysed by purine-nucleoside/S-methyl-5'-thioadenosine phosphorylase / adenosine deaminase: A8C75_20980; purine/pyrimidine-nucleoside phosphorylase: A8C75_01855.
(3) Guanine => Xanthine. Guanine + H2O <=> Xanthine + Ammonia (R01676, EC 3.5.4.3). Catalysed by guanine deaminase: A8C75_21150.
(4) Xanthine => Urate. Reaction R02103 (A8C75_21135, A8C75_21140), as in step 7 of reaction sequence 5.

Further reactions
* AMP => Adenine. AMP + H2O <=> Adenine + D-Ribose 5-phosphate (R00182, EC 3.2.2.4). Catalysed by pyrimidine/purine-5'-nucleotide nucleosidase: A8C75_07175.
* Adenine <=> AMP. AMP + Diphosphate <=> Adenine + 5-Phospho-alpha-D-ribose 1-diphosphate (R00190, EC 2.4.2.7). Catalysed by adenine phosphoribosyltransferase: A8C75_13135.
* Adenine => Hypoxanthine. Adenine + H2O <=> Hypoxanthine + Ammonia (R01244, EC 3.5.4.2). Catalysed by adenine deaminase: A8C75_06265.
* Hypoxanthine => IMP. IMP + Diphosphate <=> Hypoxanthine + 5-Phospho-alpha-D-ribose 1-diphosphate (R01132, EC 2.4.2.8). Catalysed by hypoxanthine phosphoribosyltransferase: A8C75_17135.
* dGTP => Deoxyguanosine. dGTP + H2O <=> Deoxyguanosine + Triphosphate (R01856, EC 3.1.5.1). Catalysed by dGTPase: A8C75_15290.
* dGMP => Deoxyguanosine. dGMP + H2O <=> Deoxyguanosine + Orthophosphate (R01968, EC 3.1.3.5). Catalysed by 5'/3'-nucleotidase: A8C75_02995.
* Guanine => GMP. GMP + Diphosphate <=> Guanine + 5-Phospho-alpha-D-ribose 1-diphosphate (R01229, EC 2.4.2.22, 2.4.2.8). Catalysed by hypoxanthine phosphoribosyltransferase: A8C75_17135; xanthine phosphoribosyltransferase: A8C75_06270.
* dGMP <=> dGDP. ATP + dGMP <=> ADP + dGDP (R02090, EC 2.7.4.8). Catalysed by guanylate kinase: A8C75_21880.
* CMP => Cytosine. CMP + H2O <=> Cytosine + D-Ribose 5-phosphate (R00510, EC 3.2.2.10). Catalysed by pyrimidine/purine-5'-nucleotide nucleosidase: A8C75_07175.
* Cytosine => Uracil. Cytosine + H2O <=> Uracil + Ammonia (R00974, EC 3.5.4.1). Catalysed by cytosine/creatinine deaminase: A8C75_19535.
* Uracil => UMP. UMP + Diphosphate <=> Uracil + 5-Phospho-alpha-D-ribose 1-diphosphate (R00966, EC 2.4.2.9). Catalysed by uracil phosphoribosyltransferase: A8C75_17130; pyrimidine operon attenuation protein / uracil phosphoribosyltransferase: A8C75_01455.
* UMP => Uridine. UMP + H2O <=> Uridine + Orthophosphate (R00963, EC 3.1.3.5). Catalysed by 5'/3'-nucleotidase: A8C75_02995.
* UMP => Uracil. UMP + H2O <=> Uracil + D-Ribose 5-phosphate (R12955, EC 3.2.2.10). Catalysed by pyrimidine/purine-5'-nucleotide nucleosidase: A8C75_07175.
* Uridine <=> Uracil. Uridine + Orthophosphate <=> Uracil + alpha-D-Ribose 1-phosphate (R01876, EC 2.4.2.2). Catalysed by purine/pyrimidine-nucleoside phosphorylase: A8C75_01855.
* CMP => Cytidine. CMP + H2O <=> Cytidine + Orthophosphate (R00511, EC 3.1.3.5). Catalysed by 5'/3'-nucleotidase: A8C75_02995.
* CMP <=> CDP. ATP + CMP <=> ADP + CDP (R00512, EC 2.7.4.25). Catalysed by CMP/dCMP kinase: A8C75_05020.
* Cytidine <=> Cytosine. Cytidine + Orthophosphate <=> Cytosine + alpha-D-Ribose 1-phosphate (R02296, EC 2.4.2.2). Catalysed by purine/pyrimidine-nucleoside phosphorylase: A8C75_01855.
* dUMP => dUDP. ATP + dUMP <=> ADP + dUDP (R02098, EC 2.7.4.9). Catalysed by dTMP kinase: A8C75_09365.
* dUMP => Deoxyuridine. dUMP + H2O <=> Deoxyuridine + Orthophosphate (R02102, EC 3.1.3.5). Catalysed by 5'/3'-nucleotidase: A8C75_02995.
* dCMP => Deoxycytidine. dCMP + H2O <=> Deoxycytidine + Orthophosphate (R01664, EC 3.1.3.5). Catalysed by 5'/3'-nucleotidase: A8C75_02995.
* dCMP <=> dCDP. ATP + dCMP <=> ADP + dCDP (R01665, EC 2.7.4.25). Catalysed by CMP/dCMP kinase: A8C75_05020.
* dCTP => dUTP. dCTP + H2O <=> dUTP + Ammonia (R02325, EC 3.5.4.13). Catalysed by dCTP deaminase: dcd (A8C75_14915).
* dTMP => Thymidine. dTMP + H2O <=> Thymidine + Orthophosphate (R01569, EC 3.1.3.5). Catalysed by 5'/3'-nucleotidase: A8C75_02995.
* dTMP => Thymine. dTMP + H2O <=> Thymine + 2-Deoxy-D-ribose 1-phosphate (R12956, EC 3.2.2.10). Catalysed by pyrimidine/purine-5'-nucleotide nucleosidase: A8C75_07175.
* Thymidine <=> Thymine. Thymidine + Orthophosphate <=> Thymine + 2-Deoxy-D-ribose 1-phosphate (R01570, EC 2.4.2.2). Catalysed by purine/pyrimidine-nucleoside phosphorylase: A8C75_01855.
* dTTP => dTMP. dTTP + H2O <=> dTMP + Diphosphate (R11323, EC 3.6.1.9, 3.6.1.-). Catalysed by nucleoside triphosphate diphosphatase: A8C75_17295; nucleoside triphosphate pyrophosphatase: A8C75_05735.
* Adenosine <=> Adenine. Adenosine + Orthophosphate <=> Adenine + alpha-D-Ribose 1-phosphate (R01561, EC 2.4.2.1). Catalysed by purine-nucleoside/S-methyl-5'-thioadenosine phosphorylase / adenosine deaminase: A8C75_20980; purine/pyrimidine-nucleoside phosphorylase: A8C75_01855.
* Xanthine => Xanthosine 5'-phosphate. Xanthosine 5'-phosphate + Diphosphate <=> Xanthine + 5-Phospho-alpha-D-ribose 1-diphosphate (R02142, EC 2.4.2.22, 2.4.2.8). Catalysed by hypoxanthine phosphoribosyltransferase: A8C75_17135; xanthine phosphoribosyltransferase: A8C75_06270.
* Xanthosine 5'-phosphate => Xanthosine. Xanthosine 5'-phosphate + H2O <=> Xanthosine + Orthophosphate (R02719, EC 3.1.3.5). Catalysed by 5'/3'-nucleotidase: A8C75_02995.
* Xanthosine <=> Xanthine. Xanthosine + Orthophosphate <=> Xanthine + alpha-D-Ribose 1-phosphate (R02297, EC 2.4.2.1). Catalysed by purine/pyrimidine-nucleoside phosphorylase: A8C75_01855.
* ATP => AMP. ATP + H2O <=> AMP + Diphosphate (R00087, EC 3.6.1.9). Catalysed by nucleoside triphosphate diphosphatase: A8C75_17295.
* GTP => GMP. GTP + H2O <=> GMP + Diphosphate (R00426, EC 3.6.1.9). Catalysed by nucleoside triphosphate diphosphatase: A8C75_17295.
* UTP => UMP. UTP + H2O <=> UMP + Diphosphate (R00662, EC 3.6.1.9, 3.6.1.-). Catalysed by nucleoside triphosphate diphosphatase: A8C75_17295; nucleoside triphosphate pyrophosphatase: A8C75_05735.
* CTP => CMP. CTP + H2O <=> CMP + Diphosphate (R00515, EC 3.6.1.9, 3.6.1.-). Catalysed by nucleoside triphosphate diphosphatase: A8C75_17295; nucleoside triphosphate pyrophosphatase: A8C75_05735.
* XTP => Xanthosine 5'-phosphate. XTP + H2O <=> Xanthosine 5'-phosphate + Diphosphate (R02720, EC 3.6.1.66). Catalysed by XTP/dITP diphosphohydrolase: A8C75_01370.
* dIDP <=> dITP. ATP + dIDP <=> ADP + dITP (R03530, EC 2.7.4.6). Catalysed by nucleoside-diphosphate kinase: A8C75_17450.
* dITP => 2'-Deoxyinosine 5'-phosphate. dITP + H2O <=> 2'-Deoxyinosine 5'-phosphate + Diphosphate (R03531, EC 3.6.1.66). Catalysed by XTP/dITP diphosphohydrolase: A8C75_01370.
* 2'-Deoxyinosine 5'-phosphate => Deoxyinosine. 2'-Deoxyinosine 5'-phosphate + H2O <=> Deoxyinosine + Orthophosphate (R12958, EC 3.1.3.5). Catalysed by 5'/3'-nucleotidase: A8C75_02995.
* IDP <=> ITP. ATP + IDP <=> ADP + ITP (R00722, EC 2.7.4.6). Catalysed by nucleoside-diphosphate kinase: A8C75_17450.
* dAMP <=> dADP. ATP + dAMP <=> ADP + dADP (R01547, EC 2.7.4.3). Catalysed by adenylate kinase: A8C75_17285.
* dAMP => Deoxyadenosine. dAMP + H2O <=> Deoxyadenosine + Orthophosphate (R02088, EC 3.1.3.5). Catalysed by 5'/3'-nucleotidase: A8C75_02995.

Name of this pathway: Nucleotide metabolism - Marinobacterium aestuarii
KEGG pathway mars01232
Class: Pathway map

Modules complete in this genome
* Adenine ribonucleotide biosynthesis, IMP => ADP,ATP (M00049)
* Guanine ribonucleotide biosynthesis, IMP => GDP,GTP (M00050)
* Pyrimidine ribonucleotide biosynthesis, UMP => UDP/UTP,CDP/CTP (M00052)
* Deoxyribonucleotide biosynthesis, ADP/GDP/CDP/UDP => dATP/dGTP/dCTP/dUTP (M00053)
* Pyrimidine deoxyribonucleotide biosynthesis, UDP => dTTP (M00938)
* Guanine ribonucleotide degradation, GMP => Urate (M00959)
* Adenine ribonucleotide degradation, AMP => Urate (M00958)
